Pathway: Metabolic pathways - Allosaccharopolyspora coralli (part 9 of 9)
KEGG pathway sace01100
Organism: Allosaccharopolyspora coralli (Prokaryotes > Bacteria > Actinomycetota > Allosaccharopolyspora)
The steps and any description are KEGG's general ones. This genome's genes are matched to them by orthology.

Further reactions
  Nitroalkane <=> Nitrite. Ethylnitronate + Oxygen + Reduced FMN <=> Acetaldehyde + Nitrite + FMN + H2O (R00025, EC 1.13.12.16). Catalysed by nitronate monooxygenase: GIY23_06655.
  Peptide <=> L-Proline. Peptide + H2O <=> L-Proline + Peptide (R00135, EC 3.4.11.5). Catalysed by proline iminopeptidase: pip (GIY23_10845).
  (R)-Malate <=> Pyruvate. (R)-Malate + NAD+ <=> Pyruvate + CO2 + NADH + H+ (R00215, EC 1.1.1.83). Catalysed by tartrate dehydrogenase/decarboxylase / D-malate dehydrogenase: GIY23_15380.
  4-Hydroxy-2-oxoglutarate <=> Glyoxylate. 4-Hydroxy-2-oxoglutarate <=> Pyruvate + Glyoxylate (R00470, EC 4.1.3.42). Catalysed by 2-dehydro-3-deoxyphosphogluconate aldolase / (4S)-4-hydroxy-2-oxoglutarate aldolase: eda.
  Formamide <=> Ammonia. Formamide + H2O <=> Formate + Ammonia (R00524, EC 3.5.1.49). Catalysed by formamidase: GIY23_12080.
  L-Asparagine <=> L-Aspartate. ATP + L-Aspartate + L-Glutamine + H2O <=> AMP + Diphosphate + L-Asparagine + L-Glutamate (R00578, EC 6.3.5.4). Catalysed by asparagine synthase (glutamine-hydrolysing): GIY23_01960, asnB (GIY23_17425).
  ITP <=> IMP. ITP + H2O <=> IMP + Diphosphate (R00720, EC 3.6.1.66). Catalysed by XTP/dITP diphosphohydrolase: rdgB.
  ITP <=> IDP. ATP + IDP <=> ADP + ITP (R00722, EC 2.7.4.6). Catalysed by nucleoside-diphosphate kinase: GIY23_06385.
  Ethanol <=> Acetaldehyde. Ethanol + NAD+ <=> Acetaldehyde + NADH + H+ (R00754, EC 1.1.1.1). Catalysed by S-(hydroxymethyl)glutathione dehydrogenase / alcohol dehydrogenase: GIY23_13235.
  D-Sorbitol <=> D-Fructose. D-Sorbitol + NAD+ <=> D-Fructose + NADH + H+ (R00875, EC 1.1.1.14). Catalysed by L-iditol 2-dehydrogenase: GIY23_15165, GIY23_15695.
  Dolichyl phosphate D-mannose <=> GDP-mannose + Dolichyl phosphate. GDP-mannose + Dolichyl phosphate <=> GDP + Dolichyl phosphate D-mannose (R01009, EC 2.4.1.83). Catalysed by dolichol-phosphate mannosyltransferase: GIY23_10070.
  D-Ribose <=> D-Ribose 5-phosphate. ATP + D-Ribose <=> ADP + D-Ribose 5-phosphate (R01051, EC 2.7.1.15). Catalysed by ribokinase: GIY23_12265, rbsK (GIY23_15520).
  Butanal <=> Butanoyl-CoA. Butanal + CoA + NAD+ <=> Butanoyl-CoA + NADH + H+ (R01172, EC 1.2.1.10). Catalysed by acetaldehyde dehydrogenase: GIY23_13350.
  5-Methylcytosine <=> Thymine. 5-Methylcytosine + H2O <=> Thymine + Ammonia (R01411, EC 3.5.4.1). Catalysed by cytosine/creatinine deaminase: GIY23_09340.
  Cob(I)alamin <=> Cobamide coenzyme. ATP + Cob(I)alamin <=> Triphosphate + Cobamide coenzyme (R01492, EC 2.5.1.17). Catalysed by cob(I)alamin adenosyltransferase: GIY23_18055; cob(I)alamin adenosyltransferase: cobO.
  Deoxycytidine <=> dCMP. dCMP + H2O <=> Deoxycytidine + Orthophosphate (R01664, EC 3.1.3.5). Catalysed by 5'-nucleotidase: GIY23_02450.
  Pyridoxal <=> Pyridoxine. Pyridoxine + NADP+ <=> Pyridoxal + NADPH + H+ (R01708, EC 1.1.1.65). Catalysed by pyridoxine 4-dehydrogenase: GIY23_15535.
  Pyridoxal <=> Pyridoxamine. Pyridoxamine + H2O + Oxygen <=> Pyridoxal + Ammonia + Hydrogen peroxide (R01710, EC 1.4.3.5). Catalysed by pyridoxamine 5'-phosphate oxidase: pdxH.
  Pyridoxal <=> Pyridoxine. Pyridoxine + Oxygen <=> Pyridoxal + Hydrogen peroxide (R01711, EC 1.4.3.5). Catalysed by pyridoxamine 5'-phosphate oxidase: pdxH.
  (R)-S-Lactoylglutathione <=> (R)-Lactate. (R)-S-Lactoylglutathione + H2O <=> Glutathione + (R)-Lactate (R01736, EC 3.1.2.6). Catalysed by hydroxyacylglutathione hydrolase: GIY23_03015, GIY23_03285, GIY23_03305, GIY23_09015, GIY23_16245.
  O-Acetyl-L-homoserine <=> L-Homoserine. Acetyl-CoA + L-Homoserine <=> CoA + O-Acetyl-L-homoserine (R01776, EC 2.3.1.31). Catalysed by homoserine O-acetyltransferase/O-succinyltransferase: GIY23_21200.
  O-Acetyl-L-homoserine <=> L-Homocysteine. O-Acetyl-L-homoserine + Thiosulfate + Thioredoxin + H+ <=> L-Homocysteine + Sulfite + Thioredoxin disulfide + Acetate (R02026). Catalysed by cystathionine gamma-synthase: GIY23_03800.
  Imidazole-4-acetaldehyde <=> Imidazole-4-acetate. Imidazole-4-acetaldehyde + NAD+ + H2O <=> Imidazole-4-acetate + NADH + H+ (R04065, EC 1.2.1.3). Catalysed by aldehyde dehydrogenase (NAD+): GIY23_13225, GIY23_19315.
  Nicotinamide-beta-riboside <=> Nicotinamide. Nicotinamide-beta-riboside + Orthophosphate <=> Nicotinamide + alpha-D-Ribose 1-phosphate (R02294, EC 2.4.2.1). Catalysed by purine-nucleoside phosphorylase: GIY23_19245.
  Nicotinamide-beta-riboside <=> Nicotinamide D-ribonucleotide. Nicotinamide D-ribonucleotide + H2O <=> Nicotinamide-beta-riboside + Orthophosphate (R02323, EC 3.1.3.5). Catalysed by 5'-nucleotidase: GIY23_02450.
  Nicotinamide D-ribonucleotide <=> NAD+. NAD+ + H2O <=> AMP + Nicotinamide D-ribonucleotide (R00103, EC 3.6.1.22). Catalysed by NAD+ diphosphatase: nudC.
  Nicotinamide D-ribonucleotide <=> NAD+. ATP + Nicotinamide D-ribonucleotide <=> Diphosphate + NAD+ (R00137, EC 2.7.7.18). Catalysed by nicotinate-nucleotide adenylyltransferase: GIY23_06455.
  Nicotinamide D-ribonucleotide <=> Nicotinate D-ribonucleotide. Nicotinamide D-ribonucleotide + H2O <=> Nicotinate D-ribonucleotide + Ammonia (R02322, EC 3.5.1.42). Catalysed by nicotinamide-nucleotide amidase: GIY23_16580.
  Deoxycytidine <=> Deoxyuridine. Deoxycytidine + H2O <=> Deoxyuridine + Ammonia (R02485, EC 3.5.4.5). Catalysed by cytidine deaminase: GIY23_19350.
  Deoxyuridine <=> dUMP. dUMP + H2O <=> Deoxyuridine + Orthophosphate (R02102, EC 3.1.3.5). Catalysed by 5'-nucleotidase: GIY23_02450.
  Deoxyuridine <=> Uracil. Deoxyuridine + Orthophosphate <=> Uracil + 2-Deoxy-D-ribose 1-phosphate (R02484, EC 2.4.2.4, 2.4.2.1). Catalysed by thymidine phosphorylase: GIY23_19345; purine-nucleoside phosphorylase: GIY23_19245.
  beta-D-Fructose 6-phosphate <=> alpha-D-Glucose 6-phosphate. alpha-D-Glucose 6-phosphate <=> beta-D-Fructose 6-phosphate (R02740, EC 5.3.1.9). Catalysed by glucose-6-phosphate isomerase: GIY23_09575.
  2-Deoxy-D-ribose 5-phosphate <=> D-Glyceraldehyde 3-phosphate. 2-Deoxy-D-ribose 5-phosphate <=> D-Glyceraldehyde 3-phosphate + Acetaldehyde (R01066, EC 4.1.2.4). Catalysed by deoxyribose-phosphate aldolase: deoC (GIY23_19310).
  2-Deoxy-D-ribose 5-phosphate <=> Deoxyribose. 2-Deoxy-D-ribose 5-phosphate + ADP <=> Deoxyribose + ATP (R02750, EC 2.7.1.15). Catalysed by ribokinase: GIY23_12265, rbsK.
  3-Oxoacyl-[acyl-carrier protein] <=> (3R)-3-Hydroxyacyl-[acyl-carrier protein]. (3R)-3-Hydroxyacyl-[acyl-carrier protein] + NADP+ <=> 3-Oxoacyl-[acyl-carrier protein] + NADPH + H+ (R02767, EC 1.1.1.100). Catalysed by 3-oxoacyl-[acyl-carrier protein] reductase: GIY23_07385, GIY23_08495, GIY23_13145, GIY23_15470, GIY23_15915, GIY23_22195.
  UDP-N-acetylmuramoyl-L-alanine <=> UDP-N-acetylmuramoyl-L-alanyl-D-glutamate. ATP + UDP-N-acetylmuramoyl-L-alanine + D-Glutamate <=> ADP + Orthophosphate + UDP-N-acetylmuramoyl-L-alanyl-D-glutamate (R02783, EC 6.3.2.9). Catalysed by UDP-N-acetylmuramoylalanine--D-glutamate ligase: murD (GIY23_16485).
  UDP-N-acetylmuramoyl-L-alanyl-gamma-D-glutamyl-L-lysine <=> UDPMurNAc(oyl-L-Ala-D-gamma-Glu-L-Lys-D-Ala-D-Ala). ATP + UDP-N-acetylmuramoyl-L-alanyl-gamma-D-glutamyl-L-lysine + D-Alanyl-D-alanine <=> ADP + Orthophosphate + UDPMurNAc(oyl-L-Ala-D-gamma-Glu-L-Lys-D-Ala-D-Ala) (R04573, EC 6.3.2.10). Catalysed by UDP-N-acetylmuramoyl-tripeptide--D-alanyl-D-alanine ligase: murF.
  UDPMurNAc(oyl-L-Ala-D-gamma-Glu-L-Lys-D-Ala-D-Ala) <=> MurAc(oyl-L-Ala-D-gamma-Glu-L-Lys-D-Ala-D-Ala)-diphospho-undecaprenol. UDPMurNAc(oyl-L-Ala-D-gamma-Glu-L-Lys-D-Ala-D-Ala) + di-trans,poly-cis-Undecaprenyl phosphate <=> UMP + MurAc(oyl-L-Ala-D-gamma-Glu-L-Lys-D-Ala-D-Ala)-diphospho-undecaprenol (R05629, EC 2.7.8.13). Catalysed by phospho-N-acetylmuramoyl-pentapeptide-transferase: GIY23_16490.
  MurAc(oyl-L-Ala-D-gamma-Glu-L-Lys-D-Ala-D-Ala)-diphospho-undecaprenol <=> Undecaprenyl-diphospho-N-acetylmuramoyl-(N-acetylglucosamine)-L-alanyl-gamma-D-glutamyl-L-lysyl-D-alanyl-D-alanine. MurAc(oyl-L-Ala-D-gamma-Glu-L-Lys-D-Ala-D-Ala)-diphospho-undecaprenol + UDP-N-acetyl-alpha-D-glucosamine <=> Undecaprenyl-diphospho-N-acetylmuramoyl-(N-acetylglucosamine)-L-alanyl-gamma-D-glutamyl-L-lysyl-D-alanyl-D-alanine + UDP (R05662, EC 2.4.1.227). Catalysed by UDP-N-acetylglucosamine--N-acetylmuramyl-(pentapeptide) pyrophosphoryl-undecaprenol N-acetylglucosamine transferase: murG.
  Undecaprenyl-diphospho-N-acetylmuramoyl-(N-acetylglucosamine)-L-alanyl-gamma-D-glutamyl-L-lysyl-D-alanyl-D-alanine <=> Undecaprenyl-diphospho-N-acetylmuramoyl-(N-acetylglucosamine)-L-alanyl-D-isoglutaminyl-L-lysyl-D-alanyl-D-alanine. ATP + Undecaprenyl-diphospho-N-acetylmuramoyl-(N-acetylglucosamine)-L-alanyl-gamma-D-glutamyl-L-lysyl-D-alanyl-D-alanine + Ammonia <=> ADP + Orthophosphate + Undecaprenyl-diphospho-N-acetylmuramoyl-(N-acetylglucosamine)-L-alanyl-D-isoglutaminyl-L-lysyl-D-alanyl-D-alanine (R05030, EC 6.3.5.13). Catalysed by lipid II isoglutaminyl synthase (glutamine-hydrolysing): GIY23_11445; lipid II isoglutaminyl synthase (glutamine-hydrolysing): GIY23_11450.
  XTP <=> Xanthosine 5'-phosphate. XTP + H2O <=> Xanthosine 5'-phosphate + Diphosphate (R02720, EC 3.6.1.66). Catalysed by XTP/dITP diphosphohydrolase: rdgB.
  Pantetheine <=> Pantetheine 4'-phosphate. ATP + Pantetheine <=> ADP + Pantetheine 4'-phosphate (R02971, EC 2.7.1.33). Catalysed by type III pantothenate kinase: GIY23_01660.
  UDP-N-acetylmuramoyl-L-alanine <=> UDP-N-acetylmuramate. ATP + UDP-N-acetylmuramate + L-Alanine <=> ADP + Orthophosphate + UDP-N-acetylmuramoyl-L-alanine (R03193, EC 6.3.2.8). Catalysed by UDP-N-acetylmuramate--alanine ligase: GIY23_16470.
  O-Acetyl-L-homoserine <=> L-Cystathionine. O-Acetyl-L-homoserine + L-Cysteine <=> L-Cystathionine + Acetate (R03217, EC 2.5.1.48). Catalysed by cystathionine gamma-synthase: GIY23_03800.
  4-Trimethylammoniobutanal <=> 4-Trimethylammoniobutanoate. 4-Trimethylammoniobutanal + NAD+ + H2O <=> 4-Trimethylammoniobutanoate + NADH + H+ (R03283, EC 1.2.1.3). Catalysed by aldehyde dehydrogenase (NAD+): GIY23_13225, GIY23_19315.
  3-Hydroxyphenylacetate <=> 3,4-Dihydroxyphenylacetate. 3-Hydroxyphenylacetate + Oxygen + NADH + H+ <=> 3,4-Dihydroxyphenylacetate + NAD+ + H2O (R03299, EC 1.14.14.9). Catalysed by 4-hydroxyphenylacetate 3-monooxygenase: GIY23_17020.
  2-Carboxy-2,5-dihydro-5-oxofuran-2-acetate <=> 3-Carboxy-cis,cis-muconate (R03307, EC 5.5.1.2). Catalysed by 3-carboxy-cis,cis-muconate cycloisomerase: pcaB (GIY23_00210).
  3-Carboxy-cis,cis-muconate <=> 3,4-Dihydroxybenzoate. 3,4-Dihydroxybenzoate + Oxygen <=> 3-Carboxy-cis,cis-muconate (R01631, EC 1.13.11.3). Catalysed by protocatechuate 3,4-dioxygenase, alpha subunit: pcaG (GIY23_19490); protocatechuate 3,4-dioxygenase, beta subunit: pcaH (GIY23_19495).
  2-Carboxy-2,5-dihydro-5-oxofuran-2-acetate <=> 2-Oxo-2,3-dihydrofuran-5-acetate. 2-Carboxy-2,5-dihydro-5-oxofuran-2-acetate <=> 2-Oxo-2,3-dihydrofuran-5-acetate + CO2 (R03470, EC 4.1.1.44). Catalysed by 4-carboxymuconolactone decarboxylase: pcaC (GIY23_19485).
  Cyanate <=> Carbamate. Cyanate + H+ + HCO3- <=> CO2 + Carbamate (R03546, EC 4.2.1.104). Catalysed by cyanate lyase: cynS (GIY23_13670).
  Carbamate <=> Carbamoyl phosphate. ATP + Carbamate <=> ADP + Carbamoyl phosphate (R01395, EC 6.3.5.5). Catalysed by carbamoyl-phosphate synthase large subunit: carB; carbamoyl-phosphate synthase small subunit: carA.
  D-Allose 6-phosphate <=> D-Allulose 6-phosphate (R09030, EC 5.3.1.6). Catalysed by ribose 5-phosphate isomerase B: GIY23_06190.
  L-Selenocysteine <=> L-Alanine + Hydrogen selenide. L-Selenocysteine + Reduced acceptor <=> Hydrogen selenide + L-Alanine + Acceptor (R03599, EC 4.4.1.16). Catalysed by cysteine desulfurase / selenocysteine lyase: sufS (GIY23_09650).
  Hydrogen selenide <=> Selenophosphoric acid. ATP + Hydrogen selenide + H2O <=> AMP + Selenophosphoric acid + Orthophosphate (R03595, EC 2.7.9.3). Catalysed by selenide, water dikinase: selD (GIY23_13925).
  Selenophosphoric acid <=> L-Selenocysteinyl-tRNA(Sec). L-Seryl-tRNA(Sec) + Selenophosphoric acid <=> L-Selenocysteinyl-tRNA(Sec) + Orthophosphate (R08219, EC 2.9.1.1). Catalysed by L-seryl-tRNA(Ser) seleniumtransferase: GIY23_13915.
  Phylloquinone <=> Phylloquinol. Phylloquinone + NADH + H+ <=> Phylloquinol + NAD+ (R03816, EC 1.6.5.2). Catalysed by NAD(P)H dehydrogenase (quinone): wrbA.
  Glutaminyl-tRNA <=> L-Glutamyl-tRNA(Gln). Glutaminyl-tRNA + L-Glutamate + Orthophosphate + ADP <=> L-Glutamyl-tRNA(Gln) + L-Glutamine + ATP + H2O (R03905, EC 6.3.5.7). Catalysed by aspartyl-tRNA(Asn)/glutamyl-tRNA(Gln) amidotransferase subunit A: GIY23_10570, gatA (GIY23_17720); aspartyl-tRNA(Asn)/glutamyl-tRNA(Gln) amidotransferase subunit B: gatB (GIY23_17710); aspartyl-tRNA(Asn)/glutamyl-tRNA(Gln) amidotransferase subunit C: gatC (GIY23_17725).
  3-Hydroxyisovaleryl-CoA <=> 3-Methylcrotonyl-CoA. 3-Hydroxyisovaleryl-CoA <=> 3-Methylcrotonyl-CoA + H2O (R04137, EC 4.2.1.17). Catalysed by enoyl-CoA hydratase: GIY23_17845; 3-hydroxyacyl-CoA dehydrogenase / enoyl-CoA hydratase / 3-hydroxybutyryl-CoA epimerase: GIY23_18360.
  (2S,3S)-3-Hydroxy-2-methylbutanoyl-CoA <=> 2-Methylacetoacetyl-CoA. (2S,3S)-3-Hydroxy-2-methylbutanoyl-CoA + NAD+ <=> 2-Methylacetoacetyl-CoA + NADH + H+ (R04203, EC 1.1.1.35). Catalysed by 3-hydroxyacyl-CoA dehydrogenase / enoyl-CoA hydratase / 3-hydroxybutyryl-CoA epimerase: GIY23_18360.
  (2S,3S)-3-Hydroxy-2-methylbutanoyl-CoA <=> 2-Methylbut-2-enoyl-CoA. (2S,3S)-3-Hydroxy-2-methylbutanoyl-CoA <=> 2-Methylbut-2-enoyl-CoA + H2O (R04204, EC 4.2.1.17). Catalysed by enoyl-CoA hydratase: GIY23_17845; 3-hydroxyacyl-CoA dehydrogenase / enoyl-CoA hydratase / 3-hydroxybutyryl-CoA epimerase: GIY23_18360.
  2-Methylbut-2-enoyl-CoA <=> (S)-2-Methylbutanoyl-CoA. (S)-2-Methylbutanoyl-CoA + Acceptor <=> 2-Methylbut-2-enoyl-CoA + Reduced acceptor (R03172, EC 1.3.8.5, 1.3.8.7). Catalysed by acyl-CoA dehydrogenase: GIY23_11625, GIY23_14105, GIY23_14825, GIY23_14945, GIY23_15910; short-chain 2-methylacyl-CoA dehydrogenase: GIY23_21265.
  3-(3-Hydroxyphenyl)propanoic acid <=> 3-(2,3-Dihydroxyphenyl)propanoate. 3-(3-Hydroxyphenyl)propanoic acid + Oxygen + NADH + H+ <=> 3-(2,3-Dihydroxyphenyl)propanoate + H2O + NAD+ (R06786, EC 1.14.13.127). Catalysed by 3-(3-hydroxy-phenyl)propionate hydroxylase: GIY23_06225.
  Phenylpropanoate <=> cis-3-(Carboxy-ethyl)-3,5-cyclo-hexadiene-1,2-diol. Phenylpropanoate + Oxygen + NADH + H+ <=> cis-3-(Carboxy-ethyl)-3,5-cyclo-hexadiene-1,2-diol + NAD+ (R06782, EC 1.14.12.19). Catalysed by 3-phenylpropionate/trans-cinnamate dioxygenase ferredoxin reductase component: GIY23_22080; 3-phenylpropionate/trans-cinnamate dioxygenase ferredoxin component: GIY23_13945.
  5-Hydroxyindoleacetaldehyde <=> 5-Hydroxyindoleacetate. 5-Hydroxyindoleacetaldehyde + NAD+ + H2O <=> 5-Hydroxyindoleacetate + H+ + NADH (R04903, EC 1.2.1.3). Catalysed by aldehyde dehydrogenase (NAD+): GIY23_13225, GIY23_19315.
  Se-Methyl-L-selenocysteine <=> Methaneselenol. Se-Methyl-L-selenocysteine + H2O <=> Pyruvate + Ammonia + Methaneselenol (R09366, EC 4.4.1.1). Catalysed by cystathionine gamma-lyase: GIY23_17555.
  L-Selenocysteine <=> L-Selenocystathionine. O-Phosphorylhomoserine + L-Selenocysteine <=> L-Selenocystathionine + Orthophosphate (R04944, EC 2.5.1.48). Catalysed by cystathionine gamma-synthase: GIY23_03800.
  Selenohomocysteine <=> L-Selenomethionine. Selenohomocysteine + 5-Methyltetrahydropteroyltri-L-glutamate <=> L-Selenomethionine + Tetrahydropteroyltri-L-glutamate (R09365, EC 2.1.1.13, 2.1.1.14). Catalysed by 5-methyltetrahydrofolate--homocysteine methyltransferase: metH; 5-methyltetrahydropteroyltriglutamate--homocysteine methyltransferase: metE.
  L-Selenomethionine <=> Methaneselenol. L-Selenomethionine + H2O <=> Methaneselenol + Ammonia + 2-Oxobutanoate (R04770, EC 4.4.1.1). Catalysed by cystathionine gamma-lyase: GIY23_17555.
  L-Selenomethionine <=> Selenomethionyl-tRNA(Met). ATP + L-Selenomethionine + tRNA(Met) <=> AMP + Diphosphate + Selenomethionyl-tRNA(Met) (R04773, EC 6.1.1.10). Catalysed by methionyl-tRNA synthetase: GIY23_03095.
  L-Selenocysteine <=> L-Selenocystathionine. O-Succinyl-L-homoserine + L-Selenocysteine <=> L-Selenocystathionine + Succinate (R04946, EC 2.5.1.48). Catalysed by cystathionine gamma-synthase: GIY23_03800.
  D-Urobilinogen <=> Bilirubin beta-diglucuronide. Bilirubin beta-diglucuronide + 2 H2O + 3 Reduced acceptor <=> D-Urobilinogen + 2 D-Glucuronate + 3 Acceptor (R04979, EC 3.2.1.31). Catalysed by beta-glucuronidase: uidA.
  trans-3-Chloroacrylic acid <=> trans-3-Chloroallyl aldehyde. trans-3-Chloroallyl aldehyde + H2O <=> trans-3-Chloroacrylic acid + 2 H+ (R05237, EC 1.2.1.3). Catalysed by aldehyde dehydrogenase (NAD+): GIY23_13225, GIY23_19315.
  trans-3-Chloroallyl aldehyde <=> trans-3-Chloro-2-propene-1-ol. trans-3-Chloro-2-propene-1-ol + NAD+ <=> trans-3-Chloroallyl aldehyde + NADH + H+ (R05233, EC 1.1.1.1). Catalysed by S-(hydroxymethyl)glutathione dehydrogenase / alcohol dehydrogenase: GIY23_13235.
  cis-3-Chloroacrylic acid <=> cis-3-Chloroallyl aldehyde. cis-3-Chloroallyl aldehyde + H2O <=> cis-3-Chloroacrylic acid + 2 H+ (R05238, EC 1.2.1.3). Catalysed by aldehyde dehydrogenase (NAD+): GIY23_13225, GIY23_19315.
  cis-3-Chloroallyl aldehyde <=> cis-3-Chloro-2-propene-1-ol. cis-3-Chloro-2-propene-1-ol + NAD+ <=> cis-3-Chloroallyl aldehyde + NADH + H+ (R05234, EC 1.1.1.1). Catalysed by S-(hydroxymethyl)glutathione dehydrogenase / alcohol dehydrogenase: GIY23_13235.
  Chloroacetic acid <=> Chloroacetaldehyde. Chloroacetaldehyde + NAD+ + H2O <=> Chloroacetic acid + NADH + H+ (R05286, EC 1.2.1.3). Catalysed by aldehyde dehydrogenase (NAD+): GIY23_13225, GIY23_19315.
  Chloroacetic acid <=> Glycolate. Chloroacetic acid + H2O <=> Glycolate + Hydrochloric acid (R05287, EC 3.8.1.2). Catalysed by 2-haloacid dehalogenase: GIY23_10360.
  2-Chloromaleylacetate <=> 2-Maleylacetate. 2-Chloromaleylacetate + NADH <=> 2-Maleylacetate + NAD+ + Cl- (R05355, EC 1.3.1.32). Catalysed by maleylacetate reductase: GIY23_05050.
  cis-2-Chloro-4-carboxymethylenebut-2-en-1,4-olide <=> 2-Chloromaleylacetate. cis-2-Chloro-4-carboxymethylenebut-2-en-1,4-olide + H2O <=> 2-Chloromaleylacetate (R05511, EC 3.1.1.45). Catalysed by carboxymethylenebutenolidase: GIY23_00930, GIY23_17765.
  Cobalt-precorrin 3 <=> Cobalt-precorrin 4. Cobalt-precorrin 3 + S-Adenosyl-L-methionine <=> Cobalt-precorrin 4 + S-Adenosyl-L-homocysteine (R05809, EC 2.1.1.131). Catalysed by precorrin-2 C20-methyltransferase / precorrin-3B C17-methyltransferase: GIY23_16875; cobalt-precorrin 5A hydrolase / cobalt-factor III methyltransferase / precorrin-3B C17-methyltransferase: GIY23_16910.
  L-Allothreonine <=> Glycine. L-Allothreonine <=> Glycine + Acetaldehyde (R06171, EC 4.1.2.48). Catalysed by threonine aldolase: GIY23_21730.
  (R,R)-Tartaric acid <=> 2-Hydroxy-3-oxosuccinate. (R,R)-Tartaric acid + NAD+ <=> 2-Hydroxy-3-oxosuccinate + NADH + H+ (R06180, EC 1.1.1.93). Catalysed by tartrate dehydrogenase/decarboxylase / D-malate dehydrogenase: GIY23_15380.
  2-Fluorobenzoate <=> 2-Fluorocyclohexadiene-cis,cis-1,2-diol-1-carboxylate. 2-Fluorobenzoate + NADH + H+ + Oxygen <=> 2-Fluorocyclohexadiene-cis,cis-1,2-diol-1-carboxylate + NAD+ (R08100, EC 1.14.12.10). Catalysed by benzoate/toluate 1,2-dioxygenase subunit alpha: benA; benzoate/toluate 1,2-dioxygenase subunit beta: benB; benzoate/toluate 1,2-dioxygenase reductase component: GIY23_06595.
  3-Fluorobenzoate <=> 5-Fluorocyclohexadiene-cis,cis-1,2-diol-1-carboxylate. 3-Fluorobenzoate + NADH + H+ + Oxygen <=> 5-Fluorocyclohexadiene-cis,cis-1,2-diol-1-carboxylate + NAD+ (R08109, EC 1.14.12.10). Catalysed by benzoate/toluate 1,2-dioxygenase subunit alpha: benA; benzoate/toluate 1,2-dioxygenase subunit beta: benB; benzoate/toluate 1,2-dioxygenase reductase component: GIY23_06595.
  4-Fluorocatechol <=> 3-Fluoro-cis,cis-muconate. 4-Fluorocatechol + Oxygen <=> 3-Fluoro-cis,cis-muconate (R08115, EC 1.13.11.1). Catalysed by catechol 1,2-dioxygenase: catA.
  4-Fluoromuconolactone <=> 2-Maleylacetate. 4-Fluoromuconolactone + H2O <=> 2-Maleylacetate + Hydrofluoric acid (R08121, EC 3.1.1.45). Catalysed by carboxymethylenebutenolidase: GIY23_00930, GIY23_17765.
  4-Fluorobenzoate <=> 4-Fluorocyclohexadiene-cis,cis-1,2-diol-1-carboxylate. 4-Fluorobenzoate + NADH + H+ + Oxygen <=> 4-Fluorocyclohexadiene-cis,cis-1,2-diol-1-carboxylate + NAD+ (R08110, EC 1.14.12.10). Catalysed by benzoate/toluate 1,2-dioxygenase subunit alpha: benA; benzoate/toluate 1,2-dioxygenase subunit beta: benB; benzoate/toluate 1,2-dioxygenase reductase component: GIY23_06595.
  Propan-2-ol <=> Acetone. Propan-2-ol + NAD+ <=> Acetone + NADH + H+ (R10703, EC 1.1.1.-). Catalysed by NAD+-dependent secondary alcohol dehydrogenase Adh1: GIY23_10725.
  (S)-2-Aminobutanoate <=> 2-Oxobutanoate. (S)-2-Aminobutanoate + 2-Oxoglutarate <=> 2-Oxobutanoate + L-Glutamate (R10991, EC 2.6.1.42). Catalysed by branched-chain amino acid aminotransferase: GIY23_07530.
  (S)-2-Aminobutanoate <=> gamma-L-Glutamyl-L-2-aminobutyrate. ATP + L-Glutamate + (S)-2-Aminobutanoate <=> ADP + Orthophosphate + gamma-L-Glutamyl-L-2-aminobutyrate (R10993, EC 6.3.2.2). Catalysed by glutamate---cysteine ligase: egtA.
  Acyl-[acyl-carrier protein] + Malonyl-[acyl-carrier protein] <=> 3-Oxoacyl-[acyl-carrier protein] + CO2 + Acyl-carrier protein (R02768, EC 2.3.1.179). Catalysed by 3-oxoacyl-[acyl-carrier-protein] synthase II: GIY23_07125, GIY23_12005.

Other genes on the map
  GIY23_03185: acyl-CoA desaturase [K00507; EC 1.14.19.1]
  GIY23_03405: acyl-CoA desaturase [K00507; EC 1.14.19.1]
  GIY23_13305: nuclear transport factor 2 family protein [K01822; EC 5.3.3.1]
  atpB (GIY23_18105): F0F1 ATP synthase subunit A [K02108]
  GIY23_18095: F0F1 ATP synthase subunit B [K02109]
  GIY23_18100: ATP F0F1 synthase subunit C [K02110]
  GIY23_18085: F0F1 ATP synthase subunit alpha [K02111; EC 7.1.2.2, 7.2.2.1]
  atpD (GIY23_18075): F0F1 ATP synthase subunit beta [K02112; EC 7.1.2.2, 7.2.2.1]
  GIY23_18090: F0F1 ATP synthase subunit delta [K02113]
  GIY23_18070: F0F1 ATP synthase subunit epsilon [K02114]
  GIY23_18080: F0F1 ATP synthase subunit gamma [K02115]
  ctaD (GIY23_05255): cytochrome c oxidase subunit I [K02274; EC 7.1.1.9]
  ctaD (GIY23_21295): cytochrome c oxidase subunit I [K02274; EC 7.1.1.9]
  coxB (GIY23_07595): cytochrome c oxidase subunit II [K02275; EC 7.1.1.9]
  GIY23_07635: cytochrome B [K02276; EC 7.1.1.9]
  GIY23_16505: cell division protein FtsI [K03587; EC 3.4.16.4]
  GIY23_03700: NAD(P)/FAD-dependent oxidoreductase [K03885; EC 1.6.5.9]
  GIY23_04915: NAD(P)/FAD-dependent oxidoreductase [K03885; EC 1.6.5.9]
  GIY23_13685: NAD(P)/FAD-dependent oxidoreductase [K03885; EC 1.6.5.9]
  GIY23_07640: c-type cytochrome [K03889; EC 7.1.1.8]
  GIY23_07645: Rieske 2Fe-2S domain-containing protein [K03890; EC 7.1.1.8]
  GIY23_07650: cytochrome b [K03891; EC 7.1.1.8]
  GIY23_00140: penicillin-binding protein 2 [K05364]
  GIY23_19405: D-alanyl-D-alanine carboxypeptidase [K07258; EC 3.4.16.4]
  dacB (GIY23_01580): D-alanyl-D-alanine carboxypeptidase/D-alanyl-D-alanine-endopeptidase [K07259; EC 3.4.16.4, 3.4.21.-]
  dacB (GIY23_15950): D-alanyl-D-alanine carboxypeptidase/D-alanyl-D-alanine-endopeptidase [K07259; EC 3.4.16.4, 3.4.21.-]
  GIY23_16290: hypothetical protein [K13686; EC 2.4.2.46]
  GIY23_03755: AGE family epimerase/isomerase [K18479; EC 5.3.1.31]
  GIY23_21625: alcohol dehydrogenase catalytic domain-containing protein [K22969; EC 1.1.1.47]
  GIY23_07600: cytochrome c oxidase subunit 4 [K27109; EC 7.1.1.9]

Modules complete in this genome
  Valine/isoleucine biosynthesis, pyruvate => valine / 2-oxobutanoate => isoleucine (M00019)
  Serine biosynthesis, glycerate-3P => serine (M00020)
  Histidine biosynthesis, PRPP => histidine (M00026)
  Ornithine biosynthesis, glutamate => ornithine (M00028)
  Methionine degradation (M00035)
  De novo purine biosynthesis, PRPP + glutamine => IMP (M00048)
  Adenine ribonucleotide biosynthesis, IMP => ADP,ATP (M00049)
  Guanine ribonucleotide biosynthesis, IMP => GDP,GTP (M00050)
  Pyrimidine ribonucleotide biosynthesis, UMP => UDP/UTP,CDP/CTP (M00052)
  Polyamine biosynthesis, arginine => ornithine => putrescine (M00134)
  Ectoine biosynthesis, aspartate => ectoine (M00033)
  Deoxyribonucleotide biosynthesis, ADP/GDP/CDP/UDP => dATP/dGTP/dCTP/dUTP (M00053)
  Leucine degradation, leucine => acetoacetate + acetyl-CoA (M00036)
  beta-Oxidation, acyl-CoA synthesis (M00086)
  Glucuronate degradation, glucuronate => pyruvate + glyceraldehyde-3P (M00061)
  C1-unit interconversion, prokaryotes (M00140)
  Cysteine biosynthesis, homocysteine + serine => cysteine (M00338)
  NADH:quinone oxidoreductase, prokaryotes (M00144)
  Succinate dehydrogenase, prokaryotes (M00149)
  Citrate cycle, first carbon oxidation, oxaloacetate => 2-oxoglutarate (M00010)
  Citrate cycle, second carbon oxidation, 2-oxoglutarate => oxaloacetate (M00011)
  Glyoxylate cycle (M00012)
  Glycolysis, core module involving three-carbon compounds (M00002)
  Gluconeogenesis, oxaloacetate => fructose-6P (M00003)
  Pentose phosphate pathway (Pentose phosphate cycle) (M00004)
  PRPP biosynthesis, ribose-5P => PRPP (M00005)
  Pentose phosphate pathway, oxidative phase, glucose-6P => ribulose-5P (M00006)
  Glycolysis (Embden-Meyerhof pathway), glucose => pyruvate (M00001)
  NAD biosynthesis, aspartate => quinolinate => NAD (M00115)
  Pantothenate biosynthesis, valine/L-aspartate => pantothenate (M00119)
  Pentose phosphate pathway, non-oxidative phase, fructose-6P => ribose-5P (M00007)
  Entner-Doudoroff pathway, glucose-6P => glyceraldehyde-3P + pyruvate (M00008)
  Citrate cycle (TCA cycle, Krebs cycle) (M00009)
  Proline biosynthesis, glutamate => proline (M00015)
  Lysine biosynthesis, succinyl-DAP pathway, aspartate => lysine (M00016)
  Threonine biosynthesis, aspartate => homoserine => threonine (M00018)
  Coenzyme A biosynthesis, pantothenate => CoA (M00120)
  Cobalamin biosynthesis, cobyrinate a,c-diamide => cobalamin (M00122)
  Biotin biosynthesis, pimeloyl-ACP/CoA => biotin (M00123)
  Lycopene biosynthesis, geranylgeranyl-PP => lycopene (M00097)
  Propanoyl-CoA metabolism, propanoyl-CoA => succinyl-CoA (M00741)
  Cytochrome bc1 complex respiratory unit (M00151)
  Cytochrome c oxidase, prokaryotes (M00155)
  Betaine biosynthesis, choline => betaine (M00555)
  Glycine cleavage system (M00621)
  Galactose degradation, Leloir pathway, galactose => alpha-D-glucose-1P (M00632)
  UDP-Gal biosynthesis, Gal => UDP-Gal (M00554)
  Isoleucine biosynthesis, threonine => 2-oxobutanoate => isoleucine (M00570)
  F-type ATPase, prokaryotes and chloroplasts (M00157)
  Leucine biosynthesis, 2-oxoisovalerate => 2-oxoisocaproate (M00432)
  Fatty acid biosynthesis, initiation (M00082)
  Pyruvate oxidation, pyruvate => acetyl-CoA (M00307)
  beta-Oxidation (M00087)
  Phosphatidylcholine (PC) biosynthesis, PE => PC (M00091)
  Phosphatidylethanolamine (PE) biosynthesis, PA => PS => PE (M00093)
  Arginine biosynthesis, ornithine => arginine (M00844)
  Siroheme biosynthesis, glutamyl-tRNA => siroheme (M00846)
  Lipoic acid biosynthesis, plants and bacteria, octanoyl-ACP => dihydrolipoyl-E2/H (M00881)
  Pyrimidine deoxyribonucleotide biosynthesis, UDP => dTTP (M00938)
  Proline degradation, proline => glutamate (M00970)
  Proline metabolism (M00972)
  Guanine ribonucleotide degradation, GMP => Urate (M00959)
  Heme biosynthesis, bacteria, glutamyl-tRNA => coproporphyrin III => heme (M00926)
  UDP-GlcNAc biosynthesis, prokaryotes, Fru-6P => UDP-GlcNAc (M00909)
  Adenine ribonucleotide degradation, AMP => Urate (M00958)
  Pyridoxal phosphate biosynthesis, R5P + glyceraldehyde-3P + glutamine => pyridoxal-P (M00916)
  Thiamine salvage pathway, HMP/HET => TMP (M00899)
  UDP-MurNAc biosynthesis, Fru-6P => UDP-MurNAc (M00995)
  Ornithine-ammonia cycle (M00978)
  Galactofuranan biosynthesis, decaprenyl phosphate + UDP-GlcNAc (+ dTDP-Rha/UDP-Galf) => GL-5 (M00888)
  UDP-Galf biosynthesis, UDP-Glc => UDP-Galf (M01004)
  GDP-Man biosynthesis, Fru-6P => GDP-Man (M01000)

Related pathways
  Glycolysis / Gluconeogenesis; Citrate cycle (TCA cycle); Pentose phosphate pathway; Pentose and glucuronate interconversions; Fructose and mannose metabolism; Galactose metabolism; Ascorbate and aldarate metabolism; Fatty acid biosynthesis; Fatty acid degradation; Ubiquinone and other terpenoid-quinone biosynthesis; Oxidative phosphorylation; Arginine biosynthesis; Purine metabolism; Pyrimidine metabolism; Alanine, aspartate and glutamate metabolism; Glycine, serine and threonine metabolism; Monobactam biosynthesis; Cysteine and methionine metabolism; Valine, leucine and isoleucine degradation; Valine, leucine and isoleucine biosynthesis; Lysine biosynthesis; Lysine degradation; Penicillin and cephalosporin biosynthesis; Arginine and proline metabolism; Carbapenem biosynthesis; Histidine metabolism; Tyrosine metabolism; Phenylalanine metabolism; Chlorocyclohexane and chlorobenzene degradation; Benzoate degradation; Fluorobenzoate degradation; Tryptophan metabolism; Phenylalanine, tyrosine and tryptophan biosynthesis; Novobiocin biosynthesis; beta-Alanine metabolism; Taurine and hypotaurine metabolism; Selenocompound metabolism; Cyanoamino acid metabolism; D-Amino acid metabolism; Glutathione metabolism; Starch and sucrose metabolism; Other glycan degradation; Other types of O-glycan biosynthesis; Mannose type O-glycan biosynthesis; Amino sugar and nucleotide sugar metabolism; Streptomycin biosynthesis; Polyketide sugar unit biosynthesis; Acarbose and validamycin biosynthesis; Lipopolysaccharide biosynthesis; O-Antigen nucleotide sugar biosynthesis; O-Antigen repeat unit biosynthesis; Exopolysaccharide biosynthesis; Peptidoglycan biosynthesis; Teichoic acid biosynthesis; Glycerolipid metabolism; Inositol phosphate metabolism; Glycerophospholipid metabolism; alpha-Linolenic acid metabolism; Sphingolipid metabolism; Pyruvate metabolism; Dioxin degradation; Xylene degradation; Toluene degradation; Chloroalkane and chloroalkene degradation; Naphthalene degradation; Aminobenzoate degradation; Glyoxylate and dicarboxylate metabolism; Nitrotoluene degradation; Propanoate metabolism; Styrene degradation; Butanoate metabolism; C5-Branched dibasic acid metabolism; One carbon pool by folate; Methane metabolism; Carbon fixation by Calvin cycle; Other carbon fixation pathways; Thiamine metabolism; Riboflavin metabolism; Vitamin B6 metabolism; Nicotinate and nicotinamide metabolism; Pantothenate and CoA biosynthesis; Biotin metabolism; Lipoic acid metabolism; Folate biosynthesis; Porphyrin metabolism; Terpenoid backbone biosynthesis; Carotenoid biosynthesis; Pinene, camphor and geraniol degradation; Nitrogen metabolism; Sulfur metabolism; Caprolactam degradation; Steroid degradation; Biosynthesis of various antibiotics; Biosynthesis of unsaturated fatty acids; Biosynthesis of vancomycin group antibiotics
